EMBL GEMs Clostridium polynesiense MS1: Pentose phosphate pathway
Organism: Clostridium polynesiense MS1
12 reactions and 15 genes.
The model file names no subsystems; reactions are grouped by the subsystem or pathway that their identifiers have in BiGG, VMH, KEGG or MetaCyc, so a group may be only a fragment of its pathway.

- D-Glucose 6-phosphate + NADP+ <-> 6-phospho-D-glucono-1,5-lactone + H+ + NADPH in the cytosol. Glucose 6-phosphate dehydrogenase (EC 1.1.1.49), no gene assigned.
- 6-phospho-D-glucono-1,5-lactone + H2O -> 6-Phospho-D-gluconate + H+ in the cytosol. 6-phosphogluconolactonase (EC 3.1.1.31), encoded by WP_040213006.1.
- 6-Phospho-D-gluconate -> 2-Dehydro-3-deoxy-D-gluconate 6-phosphate + H2O in the cytosol. 6-phosphogluconate dehydratase (EC 4.2.1.12), encoded by WP_040211074.1.
- 2-Dehydro-3-deoxy-D-gluconate 6-phosphate -> Glyceraldehyde 3-phosphate + Pyruvate in the cytosol. 2-dehydro-3-deoxy-phosphogluconate aldolase (EC 4.1.2.55), encoded by WP_040213448.1 or WP_040213757.1.
- Glyceraldehyde 3-phosphate + Sedoheptulose 7-phosphate <-> D-Erythrose 4-phosphate + D-Fructose 6-phosphate in the cytosol. Transaldolase (EC 2.2.1.2), encoded by WP_040210141.1 or WP_040213760.1 or WP_082023987.1.
- Sedoheptulose 1,7-bisphosphate <-> Dihydroxyacetone phosphate + D-Erythrose 4-phosphate in the cytosol. Sedoheptulose 1,7-bisphosphate D-glyceraldehyde-3-phosphate-lyase (EC 4.1.2.13), encoded by WP_040210406.1.
- D-Erythrose 4-phosphate + D-Xylulose 5-phosphate <-> D-Fructose 6-phosphate + Glyceraldehyde 3-phosphate in the cytosol. Transketolase (EC 2.2.1.1), no gene assigned.
- 6-Phospho-D-gluconate + NADP+ -> CO2 + NADPH + D-Ribulose 5-phosphate in the cytosol. Phosphogluconate dehydrogenase (EC 1.1.1.44), encoded by WP_040215047.1.
- D-Ribulose 5-phosphate <-> D-Xylulose 5-phosphate in the cytosol. Ribulose 5-phosphate 3-epimerase (EC 5.1.3.1), encoded by WP_040211651.1.
- Alpha-D-Ribose 5-phosphate <-> D-Ribulose 5-phosphate in the cytosol. Ribose-5-phosphate isomerase (EC 5.3.1.6), encoded by WP_040210618.1 or WP_040213892.1.
- D-Glucose 6-phosphate <-> Beta D glucose 6 phosphate in the cytosol. Glucose 6 phosphate isomerase (EC 5.3.1.9), encoded by WP_040212430.1.
- ATP + Sedoheptulose 7-phosphate -> ADP + H+ + Sedoheptulose 1,7-bisphosphate in the cytosol. Phosphofructokinase (s7p) (EC 2.7.1.11), encoded by WP_040212277.1 or WP_040213262.1.

Genes: WP_040213448.1, WP_040213757.1, WP_040211074.1, WP_040210406.1, WP_040212430.1, WP_040215047.1, WP_040212277.1, WP_040213262.1, WP_040213006.1, WP_040211651.1, WP_040210618.1, WP_040213892.1, WP_040210141.1, WP_040213760.1, WP_082023987.1